Cardiolipin Biosynthesis CL(i-12:0/i-24:0/i-17:0/i-12:0) (SMP0054818, PW055726)

Organism: Homo sapiens
Category: Disease

Description
Cardiolipin (CL) is an important component of the inner mitochondrial membrane where it constitutes about 20% of the total lipid composition. It is essential for the optimal function of numerous enzymes that are involved in mitochondrial energy metabolism. (Wikipedia) Cardiolipin biosynthesis occurs mainly in the mitochondria, but there also exists an alternative synthesis route for CDP-diacylglycerol that takes place in the endoplasmic reticulum. This second route may supplement this pathway. All membrane-localized enzymes are coloured dark green in the image. First, dihydroxyacetone phosphate (or glycerone phosphate) from glycolysis is used by the cytosolic enzyme glycerol-3-phosphate dehydrogenase [NAD(+)] to synthesize sn-glycerol 3-phosphate. Second, the mitochondrial outer membrane enzyme glycerol-3-phosphate acyltransferase esterifies an acyl-group to the sn-1 position of sn-glycerol 3-phosphate to form 1-acyl-sn-glycerol 3-phosphate (lysophosphatidic acid or LPA). Third, the enzyme 1-acyl-sn-glycerol-3-phosphate acyltransferase converts LPA into phosphatidic acid (PA or 1,2-diacyl-sn-glycerol 3-phosphate) by esterifying an acyl-group to the sn-2 position of the glycerol backbone. PA is then transferred to the inner mitochondrial membrane to continue cardiolipin synthesis. Fourth, magnesium-dependent phosphatidate cytidylyltransferase catalyzes the conversion of PA into CDP-diacylglycerol. Fifth, CDP-diacylglycerol--glycerol-3-phosphate 3-phosphatidyltransferase synthesizes phosphatidylglycerophosphate (PGP). Sixth, phosphatidylglycerophosphatase and protein-tyrosine phosphatase dephosphorylates PGP to form phosphatidylglycerol (PG). Last, cardiolipin synthase catalyzes the synthesis of cardiolipin by transferring a phosphatidyl group from a second CDP-diacylglycerol to PG. It requires a divalent metal cation cofactor. Newly synthesized cardiolipins undergo remodeling, a process carried out by the enzyme tafazzin. A mutated tafazzin gene disrupts this post-synthetic remodeling and causes Barth syndrome (BTHS), an X-linked human disease (PMID: 16973164). BTHS patients seem to lack acyl specificity and consequently, many potential cardiolipin species can exist (PMID: 16226238).

Reactions and transport
1. NADH + Dihydroxyacetone phosphate + Hydrogen Ion => NAD + Glycerol 3-phosphate; enzyme: Glycerol-3-phosphate dehydrogenase [NAD(+)], cytoplasmic (GPD1)
2. Isododecanoyl-CoA + Glycerol 3-phosphate => Coenzyme A + LPA(i-12:0/0:0); enzyme: Glycerol-3-phosphate acyltransferase 1, mitochondrial (GPAM)
3. LPA(i-12:0/0:0) + Isotetracosanoyl-CoA => Coenzyme A + PA(i-12:0/i-24:0); enzyme: 1-acyl-sn-glycerol-3-phosphate acyltransferase epsilon (AGPAT5)
4. PA(i-12:0/i-24:0) + Cytidine triphosphate => CDP-DG(i-12:0/i-24:0) + Pyrophosphate; enzyme: Phosphatidate cytidylyltransferase 2 (CDS2); EC 2.7.7.41
5. CDP-DG(i-12:0/i-24:0) + Glycerol 3-phosphate => Cytidine monophosphate + PGP(i-12:0/i-24:0); enzyme: CDP-diacylglycerol--glycerol-3-phosphate 3-phosphatidyltransferase, mitochondrial (PGS1); EC 2.7.8.5
6. Water + PGP(i-12:0/i-24:0) => PG(i-12:0/i-24:0) + Phosphate; enzyme: Phosphatidylglycerophosphatase and protein-tyrosine phosphatase 1 (PTPMT1)
7. PG(i-12:0/i-24:0) + CDP-DG(i-17:0/i-12:0) => Cytidine monophosphate + CL(i-12:0/i-24:0/i-17:0/i-12:0); enzyme: Cardiolipin synthase (CRLS1)

Linked pathways
Glycolysis via Dihydroxyacetone phosphate

Proteins
Phosphatidate cytidylyltransferase 2 (CDS2, O95674); Cardiolipin synthase (CRLS1, Q9UJA2); CDP-diacylglycerol--glycerol-3-phosphate 3-phosphatidyltransferase, mitochondrial (PGS1, Q32NB8); Glycerol-3-phosphate acyltransferase 1, mitochondrial (GPAM, Q9HCL2); Glycerol-3-phosphate dehydrogenase [NAD(+)], cytoplasmic (GPD1, P21695); Phosphatidylglycerophosphatase and protein-tyrosine phosphatase 1 (PTPMT1, Q8WUK0); 1-acyl-sn-glycerol-3-phosphate acyltransferase epsilon (AGPAT5, Q9NUQ2)

Metabolites
CDP-DG(i-12:0/i-24:0); CDP-DG(i-17:0/i-12:0); CL(i-12:0/i-24:0/i-17:0/i-12:0); Coenzyme A; Cytidine monophosphate; Cytidine triphosphate; Dihydroxyacetone phosphate; Glycerol 3-phosphate; Hydrogen Ion; Isododecanoyl-CoA; Isotetracosanoyl-CoA; LPA(i-12:0/0:0); NAD; NADH; PA(i-12:0/i-24:0); PG(i-12:0/i-24:0); PGP(i-12:0/i-24:0); Phosphate; Pyrophosphate; Water

References
PMID 16678169, PMID 21173190, PMID 22409430, PMID 18238778, PMID 16460752, PMID 24549054, PMID 7772607, PMID 14702039, PMID 17974005